# Metabolic pathways - Barrientosiimonas endolithica (part 5 of 7)
KEGG pathway bei01100
Organism: Barrientosiimonas endolithica (Prokaryotes > Bacteria > Actinomycetota > Barrientosiimonas)
Genes are placed on KEGG's reference pathway by orthology. The organism may not use every step.

[Further reactions]
  3-Methyl-2-oxobutanoic acid <=> 2-Dehydropantoate. 5,10-Methylenetetrahydrofolate + 3-Methyl-2-oxobutanoic acid + H2O <=> Tetrahydrofolate + 2-Dehydropantoate (R01226, EC 2.1.2.11). Catalysed by 3-methyl-2-oxobutanoate hydroxymethyltransferase: panB (GCM100_16880).
  Acetate <=> Acetyl-CoA. ATP + Acetate + CoA <=> AMP + Diphosphate + Acetyl-CoA (R00235, EC 6.2.1.1). Catalysed by acetyl-CoA synthetase: acs (GCM100_02130), GCM100_37450.
  5,10-Methylenetetrahydrofolate <=> 5-Methyltetrahydrofolate. 5-Methyltetrahydrofolate + NAD+ <=> 5,10-Methylenetetrahydrofolate + NADH + H+ (R07168, EC 1.5.1.54). Catalysed by methylenetetrahydrofolate reductase (NADH): GCM100_14320.
  2-Oxo-3-hydroxy-4-phosphobutanoate <=> O-Phospho-4-hydroxy-L-threonine. O-Phospho-4-hydroxy-L-threonine + 2-Oxoglutarate <=> 2-Oxo-3-hydroxy-4-phosphobutanoate + L-Glutamate (R05085, EC 2.6.1.52). Catalysed by phosphoserine aminotransferase: GCM100_30580.
  Pyridoxine phosphate <=> Pyridoxal phosphate. Pyridoxine phosphate + Oxygen <=> Hydrogen peroxide + Pyridoxal phosphate (R00278, EC 1.4.3.5). Catalysed by pyridoxamine 5'-phosphate oxidase: GCM100_30540.
  L-Lysine <=> Cadaverine. L-Lysine <=> Cadaverine + CO2 (R00462, EC 4.1.1.18). Catalysed by lysine decarboxylase: GCM100_22560.
  Thiamin monophosphate <=> Thiamine. Thiamin monophosphate + H2O <=> Thiamine + Orthophosphate (R02135, EC 3.1.3.100). Catalysed by ribosome biogenesis GTPase / thiamine phosphate phosphatase: rsgA (GCM100_08370).
  UDP-N-acetyl-alpha-D-glucosamine <=> UDP-2-acetamido-2,6-dideoxy-beta-L-arabino-hexos-4-ulose. UDP-N-acetyl-alpha-D-glucosamine <=> UDP-2-acetamido-2,6-dideoxy-beta-L-arabino-hexos-4-ulose + H2O (R09697, EC 4.2.1.115). Catalysed by UDP-N-acetylglucosamine 4,6-dehydratase: rkpL (GCM100_25690).
  2-trans,6-trans-Farnesal <=> Farnesoic acid. 2-trans,6-trans-Farnesal + NAD+ + H2O <=> Farnesoic acid + NADH + H+ (R08146, EC 1.2.1.3). Catalysed by aldehyde dehydrogenase (NAD+): GCM100_32870.
  5-Amino-6-(1-D-ribitylamino)uracil <=> 5-Amino-5-(4-hydroxybenzyl)-6-(D-ribitylimino)-5,6-dihydrouracil. 5-Amino-6-(1-D-ribitylamino)uracil + L-Tyrosine + S-Adenosyl-L-methionine <=> 5-Amino-5-(4-hydroxybenzyl)-6-(D-ribitylimino)-5,6-dihydrouracil + Iminoglycine + L-Methionine + 5'-Deoxyadenosine (R12161, EC 2.5.1.147). Catalysed by FO synthase: fbiC (GCM100_11710).
  5-Amino-5-(4-hydroxybenzyl)-6-(D-ribitylimino)-5,6-dihydrouracil <=> 7,8-Didemethyl-8-hydroxy-5-deazariboflavin. 5-Amino-5-(4-hydroxybenzyl)-6-(D-ribitylimino)-5,6-dihydrouracil + S-Adenosyl-L-methionine <=> 7,8-Didemethyl-8-hydroxy-5-deazariboflavin + Ammonia + L-Methionine + 5'-Deoxyadenosine (R12162, EC 4.3.1.32). Catalysed by FO synthase: fbiC.
  (2S)-2-Phospholactate <=> (2S)-Lactyl-2-diphospho-5'-guanosine. (2S)-2-Phospholactate + GTP <=> (2S)-Lactyl-2-diphospho-5'-guanosine + Diphosphate (R09397, EC 2.7.7.68). Catalysed by 2-phospho-L-lactate/phosphoenolpyruvate guanylyltransferase: cofC (GCM100_23730).
  Maleic acid <=> Fumarate (R01087, EC 5.2.1.1). Catalysed by maleate isomerase: GCM100_24100.
  (Gal)1 (GlcNAc)2 (S)1 <=> (Gal)1 (GlcNAc)1 (S)1. G13074 + H2O <=> G01391 + N-Acetyl-D-glucosamine (R07809, EC 3.2.1.52). Catalysed by hexosaminidase: GCM100_17670.
  (Gal)1 (GlcNAc)2 (S)2 <=> (Gal)1 (GlcNAc)1 (S)1. G13073 + H2O <=> G01391 + N-Acetyl-D-glucosamine 6-sulfate (R07810, EC 3.2.1.52). Catalysed by hexosaminidase: GCM100_17670.
  Ammonia <=> L-Glutamine. ATP + L-Glutamate + Ammonia <=> ADP + Orthophosphate + L-Glutamine (R00253, EC 6.3.1.2). Catalysed by glutamine synthetase: GCM100_13210, GCM100_20360.
  Very-long-chain acyl-CoA <=> Very-long-chain alpha-carboxyacyl-CoA. ATP + Very-long-chain acyl-CoA + HCO3- <=> ADP + Orthophosphate + Very-long-chain alpha-carboxyacyl-CoA (R13256, EC 6.4.1.-). Catalysed by acetyl-CoA/propionyl-CoA/long-chain acyl-CoA carboxylase, biotin carboxylase, biotin carboxyl carrier protein: GCM100_26160.
  Chorismate <=> Anthranilate. Chorismate + Ammonia <=> Anthranilate + Pyruvate + H2O (R00985, EC 4.1.3.27). Catalysed by anthranilate synthase component I: GCM100_18980.
  Chorismate <=> Anthranilate. Chorismate + L-Glutamine <=> Anthranilate + Pyruvate + L-Glutamate (R00986, EC 4.1.3.27). Catalysed by anthranilate synthase component I: GCM100_18980.
  Anthranilate <=> N-(5-Phospho-D-ribosyl)anthranilate. N-(5-Phospho-D-ribosyl)anthranilate + Diphosphate <=> Anthranilate + 5-Phospho-alpha-D-ribose 1-diphosphate (R01073, EC 2.4.2.18). Catalysed by anthranilate phosphoribosyltransferase: trpD1 (GCM100_14060).
  1-(2-Carboxyphenylamino)-1-deoxy-D-ribulose 5-phosphate <=> Indoleglycerol phosphate. 1-(2-Carboxyphenylamino)-1-deoxy-D-ribulose 5-phosphate <=> Indoleglycerol phosphate + CO2 + H2O (R03508, EC 4.1.1.48). Catalysed by indole-3-glycerol phosphate synthase: GCM100_18940.
  Indoleglycerol phosphate <=> L-Tryptophan. L-Serine + Indoleglycerol phosphate <=> L-Tryptophan + D-Glyceraldehyde 3-phosphate + H2O (R02722, EC 4.2.1.20). Catalysed by tryptophan synthase alpha chain: trpA; tryptophan synthase beta chain: GCM100_18930.
  (2R)-O-Phospho-3-sulfolactate <=> (2R)-3-Sulfolactate. (2R)-O-Phospho-3-sulfolactate + H2O <=> (2R)-3-Sulfolactate + Orthophosphate (R05789, EC 3.1.3.71). Catalysed by 2-phosphosulfolactate phosphatase: GCM100_16640.
  (2R)-3-Sulfolactate <=> 3-Sulfopyruvate. (2R)-3-Sulfolactate + NAD+ <=> 3-Sulfopyruvate + NADH + H+ (R07136, EC 1.1.1.37). Catalysed by malate dehydrogenase: mdh.
  Sedoheptulose 7-phosphate <=> D-glycero-beta-D-manno-Heptose 7-phosphate (R05645, EC 5.3.1.28). Catalysed by D-sedoheptulose 7-phosphate isomerase: GCM100_18480.
  D-glycero-beta-D-manno-Heptose 1,7-bisphosphate <=> D-glycero-beta-D-manno-Heptose 1-phosphate. D-glycero-beta-D-manno-Heptose 1,7-bisphosphate + H2O <=> D-glycero-beta-D-manno-Heptose 1-phosphate + Orthophosphate (R05647, EC 3.1.3.82). Catalysed by D-glycero-D-manno-heptose 1,7-bisphosphate phosphatase: GCM100_18470.
  Propanoyl-CoA <=> Propenoyl-CoA. Propanoyl-CoA + Oxygen <=> Propenoyl-CoA + Hydrogen peroxide (R12356, EC 1.3.3.6). Catalysed by acyl-CoA oxidase: GCM100_05670.
  3-Oxopropanoate <=> Acetyl-CoA. 3-Oxopropanoate + CoA + NAD+ <=> Acetyl-CoA + CO2 + NADH + H+ (R00705, EC 1.2.1.18, 1.2.1.27). Catalysed by malonate-semialdehyde dehydrogenase (acetylating) / methylmalonate-semialdehyde dehydrogenase: GCM100_05270.
  3-Oxopropanoate <=> Acetyl-CoA. 3-Oxopropanoate + CoA + NADP+ <=> Acetyl-CoA + CO2 + NADPH + H+ (R00706, EC 1.2.1.18). Catalysed by malonate-semialdehyde dehydrogenase (acetylating) / methylmalonate-semialdehyde dehydrogenase: GCM100_05270.
  Acetoacetate <=> (R)-3-Hydroxybutanoate. (R)-3-Hydroxybutanoate + NAD+ <=> Acetoacetate + NADH + H+ (R01361, EC 1.1.1.30). Catalysed by 3-hydroxybutyrate dehydrogenase: GCM100_05360.
  L-Serine <=> Pyruvate. L-Serine <=> Pyruvate + Ammonia (R00220, EC 4.3.1.17). Catalysed by L-serine dehydratase: sdaA (GCM100_22750).
  3-Aminopropanal <=> beta-Alanine. 3-Aminopropanal + NAD+ + H2O <=> beta-Alanine + NADH + H+ (R00904, EC 1.2.1.3). Catalysed by aldehyde dehydrogenase (NAD+): GCM100_32870.
  Decaprenol phosphate + UDP-N-acetyl-D-glucosamine <=> GlcNAc-pyrophosphoryldecaprenol. UDP-N-acetyl-D-glucosamine + Decaprenol phosphate <=> UMP + GlcNAc-pyrophosphoryldecaprenol (R12075, EC 2.7.8.35). Catalysed by UDP-GlcNAc:undecaprenyl-phosphate/decaprenyl-phosphate GlcNAc-1-phosphate transferase: GCM100_08920.
  1D-myo-Inositol 3-phosphate <=> myo-Inositol. 1D-myo-Inositol 3-phosphate + H2O <=> myo-Inositol + Orthophosphate (R01187, EC 3.1.3.25). Catalysed by myo-inositol-1(or 4)-monophosphatase: suhB (GCM100_14720).
  N4-Acetylaminobutanal <=> 4-Acetamidobutanoate. N4-Acetylaminobutanal + NAD+ + H2O <=> 4-Acetamidobutanoate + NADH + H+ (R05050, EC 1.2.1.3). Catalysed by aldehyde dehydrogenase (NAD+): GCM100_32870.
  1-Acyl-sn-glycerol 3-phosphate <=> Phosphatidate. Phosphatidate + CoA <=> 1-Acyl-sn-glycerol 3-phosphate + Acyl-CoA (R02241, EC 2.3.1.51). Catalysed by 1-acyl-sn-glycerol-3-phosphate acyltransferase: plsC (GCM100_01660), GCM100_14230, GCM100_17030.
  1,2-Diacyl-sn-glycerol <=> Triacylglycerol. Triacylglycerol + CoA <=> 1,2-Diacyl-sn-glycerol + Acyl-CoA (R02251, EC 2.3.1.20). Catalysed by wax synthase / diacylglycerol O-acyltransferase: GCM100_24950.
  2,5-Dioxopentanoate <=> 2-Oxoglutarate. 2,5-Dioxopentanoate + NADP+ + H2O <=> 2-Oxoglutarate + NADPH + H+ (R00264, EC 1.2.1.3). Catalysed by aldehyde dehydrogenase (NAD+): GCM100_32870.
  (S)-1-Pyrroline-5-carboxylate <=> L-Proline. L-Proline + NAD+ <=> (S)-1-Pyrroline-5-carboxylate + NADH + H+ (R01248, EC 1.5.1.2). Catalysed by pyrroline-5-carboxylate reductase: proC.
  Ectoine <=> N(alpha)-Acetyl-L-2,4-diaminobutyrate. Ectoine + H2O <=> N(alpha)-Acetyl-L-2,4-diaminobutyrate (R09800, EC 3.5.4.44). Catalysed by ectoine hydrolase: GCM100_24110.
  1,6-Anhydro-N-acetyl-beta-muramate <=> N-Acetylmuramic acid 6-phosphate. ATP + 1,6-Anhydro-N-acetyl-beta-muramate + H2O <=> ADP + N-Acetylmuramic acid 6-phosphate (R12755, EC 2.7.1.170). Catalysed by anhydro-N-acetylmuramic acid kinase: anmK (GCM100_36810).
  Benzaldehyde <=> Benzoate. Benzaldehyde + NAD+ + H2O <=> Benzoate + NADH + H+ (R01419, EC 1.2.1.28). Catalysed by benzaldehyde dehydrogenase (NAD): GCM100_37100.
  Phosphatidate <=> CDP-diacylglycerol. CTP + Phosphatidate <=> Diphosphate + CDP-diacylglycerol (R01799, EC 2.7.7.41). Catalysed by phosphatidate cytidylyltransferase: GCM100_22920.
  L-Arogenate <=> L-Phenylalanine. L-Arogenate <=> L-Phenylalanine + H2O + CO2 (R00691, EC 4.2.1.51, 4.2.1.91). Catalysed by cyclohexadienyl dehydratase: GCM100_07190; prephenate dehydratase: GCM100_37680.
  dTDP-4-oxo-6-deoxy-D-glucose <=> dTDP-4-oxo-6-deoxy-D-allose (R06437, EC 5.1.3.27). Catalysed by dTDP-4-dehydro-6-deoxy-D-glucose 3-epimerase: rfbC (GCM100_27600).
  UDP-alpha-D-galactose <=> UDP-alpha-D-galactofuranose (R00505, EC 5.4.99.9). Catalysed by UDP-galactopyranose mutase: GCM100_10420.
  Hexadecanoic acid <=> Palmitoyl-CoA. ATP + Hexadecanoic acid + CoA <=> AMP + Palmitoyl-CoA + Diphosphate (R01280, EC 6.2.1.3). Catalysed by long-chain-fatty-acid---CoA ligase: GCM100_14150, GCM100_14160, fadD (GCM100_20940), GCM100_22220, GCM100_34860.
  Ubiquinone + NADH + H+ => Ubiquinol + NAD+. Ubiquinone + NADH + H+ + 4 H+ <=> Ubiquinol + NAD+ + 4 H+ (R11945, EC 7.1.1.2). Catalysed by NADH-quinone oxidoreductase subunit A: GCM100_05400; NADH-quinone oxidoreductase subunit B: nuoB (GCM100_04390), nuoB2 (GCM100_05410); NADH-quinone oxidoreductase subunit C: GCM100_04410, GCM100_05420; NADH-quinone oxidoreductase subunit D: A1BG (1), A2M (2), nuoD1 (GCM100_02940), nuoD2 (GCM100_04420); NADH-quinone oxidoreductase subunit E: GCM100_04430; NADH-quinone oxidoreductase subunit F: nuoF (GCM100_04440); NADH-quinone oxidoreductase subunit G: GCM100_04460; NADH-quinone oxidoreductase subunit H: GCM100_04480, nuoH (GCM100_05430); NADH-quinone oxidoreductase subunit I: GCM100_04500, nuoI2 (GCM100_05440); NADH-quinone oxidoreductase subunit J: GCM100_04510, GCM100_05450; NADH-quinone oxidoreductase subunit K: nuoK (GCM100_04520), nuoK1 (GCM100_05460); NADH-quinone oxidoreductase subunit L: nuoL (GCM100_04530), GCM100_05470; NADH-quinone oxidoreductase subunit M: nuoM (GCM100_04540), GCM100_05480; NADH-quinone oxidoreductase subunit N: GCM100_04560, nuoN (GCM100_05490).
  D-Ribose 5-phosphate <=> 5-Phospho-alpha-D-ribose 1-diphosphate. ATP + D-Ribose 5-phosphate <=> AMP + 5-Phospho-alpha-D-ribose 1-diphosphate (R01049, EC 2.7.6.1). Catalysed by ribose-phosphate pyrophosphokinase: prsA_1 (GCM100_28130), prsA_2 (GCM100_28900).
  D-Ribose 5-phosphate + D-Glyceraldehyde 3-phosphate + L-Glutamine <=> Pyridoxal phosphate. D-Ribose 5-phosphate + D-Glyceraldehyde 3-phosphate + L-Glutamine <=> Pyridoxal phosphate + L-Glutamate + 3 H2O + Orthophosphate (R10089, EC 4.3.3.6). Catalysed by pyridoxal 5'-phosphate synthase pdxS subunit: pdxS (GCM100_17440); pyridoxal 5'-phosphate synthase pdxT subunit: pdxT (GCM100_17360).
  2-Oxoadipate <=> Glutaryl-CoA. 2-Oxoadipate + CoA + NAD+ <=> Glutaryl-CoA + CO2 + NADH + H+ (R01933, EC 1.2.1.-). Catalysed by dihydrolipoyl dehydrogenase: pdhD, lpdA.
  Cadaverine <=> N-Hydroxycadaverine. Cadaverine + FADH2 + Oxygen <=> N-Hydroxycadaverine + FAD + H2O (R13598, EC 1.14.13.-). Catalysed by putrescine/cadaverine/1,3-diaminopropane N-hydroxylase: GCM100_22550.
  Malonyl-[acyl-carrier protein] + Hexadecanoyl-[acp] <=> 3-Oxostearoyl-[acp]. Hexadecanoyl-[acp] + Malonyl-[acyl-carrier protein] <=> 3-Oxostearoyl-[acp] + Acyl-carrier protein + CO2 (R07762, EC 2.3.1.179). Catalysed by 3-oxoacyl-[acyl-carrier-protein] synthase II: GCM100_20780.
  3-Oxostearoyl-[acp] <=> (3R)-3-Hydroxyoctadecanoyl-[acyl-carrier protein]. 3-Oxostearoyl-[acp] + NADPH + H+ <=> (3R)-3-Hydroxyoctadecanoyl-[acyl-carrier protein] + NADP+ (R07763, EC 1.1.1.100). Catalysed by 3-oxoacyl-[acyl-carrier protein] reductase: GCM100_05550, GCM100_05700, GCM100_17880, GCM100_25520, GCM100_34710.
  CoA <=> Acyl-carrier protein. CoA + Apo-[acyl-carrier protein] <=> Adenosine 3',5'-bisphosphate + Acyl-carrier protein (R01625, EC 2.7.8.7, 2.7.8.-). Catalysed by holo-[acyl-carrier protein] synthase: acpS (GCM100_28270); 4'-phosphopantetheinyl transferase: GCM100_31820.
  Acetoacetyl-CoA <=> Acetoacetate. Succinyl-CoA + Acetoacetate <=> Succinate + Acetoacetyl-CoA (R00410, EC 2.8.3.5). Catalysed by 3-oxoacid CoA-transferase subunit A: GCM100_25740, GCM100_37120; 3-oxoacid CoA-transferase subunit B: GCM100_25750, GCM100_37110.
  Acetoacetyl-CoA <=> Acetoacetate. ATP + Acetoacetate + CoA <=> AMP + Diphosphate + Acetoacetyl-CoA (R01357, EC 6.2.1.16). Catalysed by acetoacetyl-CoA synthetase: GCM100_34320.
  Acetoacetyl-CoA <=> (S)-3-Hydroxybutanoyl-CoA. (S)-3-Hydroxybutanoyl-CoA + NADP+ <=> Acetoacetyl-CoA + NADPH + H+ (R01976, EC 1.1.1.157). Catalysed by 3-hydroxybutyryl-CoA dehydrogenase: GCM100_00170, GCM100_09180, GCM100_38500.
  (S)-3-Hydroxybutanoyl-CoA <=> (R)-3-Hydroxybutanoyl-CoA (R03276, EC 5.1.2.3). Catalysed by 3-hydroxyacyl-CoA dehydrogenase / enoyl-CoA hydratase / 3-hydroxybutyryl-CoA epimerase: GCM100_05320.
  (R)-3-Hydroxybutanoyl-CoA <=> Poly-beta-hydroxybutyrate. n (R)-3-Hydroxybutanoyl-CoA <=> Poly-beta-hydroxybutyrate + n CoA (R04254, EC 2.3.1.304). Catalysed by poly[(R)-3-hydroxyalkanoate] polymerase subunit PhaC: phaC1 (GCM100_20930).
  3-Oxopropanoate <=> beta-Alanine. beta-Alanine + 2-Oxoglutarate <=> 3-Oxopropanoate + L-Glutamate (R00908, EC 2.6.1.19, 2.6.1.55). Catalysed by 4-aminobutyrate aminotransferase: GCM100_24180; 4-aminobutyrate aminotransferase / (S)-3-amino-2-methylpropionate transaminase / 5-aminovalerate transaminase: gabT; taurine---2-oxoglutarate transaminase: GCM100_34660.
  Propanoyl-CoA <=> 2-Methylacetoacetyl-CoA. Propanoyl-CoA + Acetyl-CoA <=> CoA + 2-Methylacetoacetyl-CoA (R00927, EC 2.3.1.16). Catalysed by acetyl-CoA acyltransferase: fadA.
  Propanoyl-CoA <=> Enzyme N6-(S-propyldihydrolipoyl)lysine. Propanoyl-CoA + Enzyme N6-(dihydrolipoyl)lysine <=> CoA + Enzyme N6-(S-propyldihydrolipoyl)lysine (R10998, EC 2.3.1.168). Catalysed by 2-oxoisovalerate dehydrogenase E2 component (dihydrolipoyl transacylase): GCM100_00300, GCM100_33130, GCM100_38630.
  2-Chloro-3-oxoadipate <=> 2,5-Dichloro-4-oxohex-2-enedioate. 2,5-Dichloro-4-oxohex-2-enedioate + 2 NADH + 2 H+ <=> 2-Chloro-3-oxoadipate + Hydrochloric acid + 2 NAD+ (R06848, EC 1.3.1.32). Catalysed by maleylacetate reductase: GCM100_01530.
  L-Glutamate <=> L-Glutamine. L-Glutamine + H2O <=> L-Glutamate + Ammonia (R00256, EC 3.5.1.2, 6.3.5.5). Catalysed by glutaminase: glsA (GCM100_16550); carbamoyl-phosphate synthase large subunit: carB; carbamoyl-phosphate synthase small subunit: carA.
  L-Glutamate <=> D-Glutamate (R00260, EC 5.1.1.3). Catalysed by glutamate racemase: murI (GCM100_10070).
  2-Oxoglutarate <=> L-Glutamate. 2 L-Glutamate + NADP+ <=> L-Glutamine + 2-Oxoglutarate + NADPH + H+ (R00114, EC 1.4.1.13). Catalysed by glutamate synthase (NADPH) large chain: GCM100_18870; glutamate synthase (NADPH) small chain: GCM100_18860.
  L-Glutamate <=> (S)-1-Pyrroline-5-carboxylate. (S)-1-Pyrroline-5-carboxylate + NAD+ + 2 H2O <=> L-Glutamate + NADH + H+ (R00707, EC 1.2.1.88). Catalysed by 1-pyrroline-5-carboxylate dehydrogenase: pruA.
  2-Oxoglutarate <=> L-Glutamate. L-Glutamate + NAD+ + H2O <=> 2-Oxoglutarate + Ammonia + NADH + H+ (R00243, EC 1.4.1.2). Catalysed by glutamate dehydrogenase: GCM100_24870.
  Glyoxylate <=> 2-Hydroxy-3-oxopropanoate. 2 Glyoxylate <=> 2-Hydroxy-3-oxopropanoate + CO2 (R00013, EC 4.1.1.47). Catalysed by tartronate-semialdehyde synthase: GCM100_37800.
  L-erythro-4-Hydroxyglutamate <=> L-1-Pyrroline-3-hydroxy-5-carboxylate. L-1-Pyrroline-3-hydroxy-5-carboxylate + NAD+ + 2 H2O <=> L-erythro-4-Hydroxyglutamate + NADH + H+ (R04444, EC 1.2.1.88). Catalysed by 1-pyrroline-5-carboxylate dehydrogenase: pruA.
  L-erythro-4-Hydroxyglutamate <=> L-1-Pyrroline-3-hydroxy-5-carboxylate. L-1-Pyrroline-3-hydroxy-5-carboxylate + NADP+ + 2 H2O <=> L-erythro-4-Hydroxyglutamate + NADPH + H+ (R04445, EC 1.2.1.88). Catalysed by 1-pyrroline-5-carboxylate dehydrogenase: pruA.
  L-erythro-4-Hydroxyglutamate <=> L-4-Hydroxyglutamate semialdehyde. L-erythro-4-Hydroxyglutamate + NADH + H+ <=> L-4-Hydroxyglutamate semialdehyde + NAD+ + H2O (R05051, EC 1.2.1.88). Catalysed by 1-pyrroline-5-carboxylate dehydrogenase: pruA.
  Glyoxylate <=> Glycolate. Glycolate + Acceptor <=> Glyoxylate + Reduced acceptor (R00476, EC 1.1.99.14). Catalysed by glycolate dehydrogenase FAD-linked subunit: GCM100_01720, GCM100_10770, glcD; glycolate dehydrogenase FAD-binding subunit: glcE; glycolate dehydrogenase iron-sulfur subunit: GCM100_21710.
  Pyridoxine <=> Pyridoxine phosphate. ATP + Pyridoxine <=> ADP + Pyridoxine phosphate (R01909, EC 2.7.1.35). Catalysed by pyridoxine kinase: GCM100_36960.
  Hydroxypyruvate <=> 2-Hydroxy-3-oxopropanoate (R01394, EC 5.3.1.22). Catalysed by hydroxypyruvate isomerase: GCM100_37820.
  Glycine <=> L-2-Amino-3-oxobutanoic acid. Acetyl-CoA + Glycine <=> CoA + L-2-Amino-3-oxobutanoic acid (R00371, EC 2.3.1.29). Catalysed by glycine C-acetyltransferase: kbl (GCM100_10230).
  Glycine <=> L-Threonine. L-Threonine <=> Glycine + Acetaldehyde (R00751, EC 4.1.2.48). Catalysed by threonine aldolase: GCM100_30950.
  L-Threonine <=> L-2-Amino-3-oxobutanoic acid. L-Threonine + NAD+ <=> L-2-Amino-3-oxobutanoic acid + NADH + H+ (R01465, EC 1.1.1.103). Catalysed by threonine 3-dehydrogenase: GCM100_10240.
  L-Aspartate <=> D-Aspartate (R00491, EC 5.1.1.13). Catalysed by aspartate racemase: racD (GCM100_27320).
  (S)-Lactate <=> Acetate. (S)-Lactate + Oxygen <=> Acetate + CO2 + H2O (R00319, EC 1.13.12.4). Catalysed by lactate 2-monooxygenase: GCM100_01590.
  Acetate <=> Acetyl adenylate. ATP + Acetate <=> Diphosphate + Acetyl adenylate (R00316, EC 6.2.1.1). Catalysed by acetyl-CoA synthetase: acs, GCM100_37450.
  Acetyl adenylate <=> Acetyl-CoA. Acetyl adenylate + CoA <=> AMP + Acetyl-CoA (R00236, EC 6.2.1.1). Catalysed by acetyl-CoA synthetase: acs, GCM100_37450.
  Acetaldehyde <=> Acetate. Acetaldehyde + NAD+ + H2O <=> Acetate + NADH + H+ (R00710, EC 1.2.1.3). Catalysed by aldehyde dehydrogenase (NAD+): GCM100_32870.
  Acetaldehyde <=> Acetate. Acetaldehyde + NADP+ + H2O <=> Acetate + NADPH + H+ (R00711, EC 1.2.1.-). Catalysed by aldehyde dehydrogenase: GCM100_01100.
  (R)-Lactate <=> Methylglyoxal. (R)-Lactate <=> Methylglyoxal + H2O (R09796, EC 4.2.1.130). Catalysed by D-lactate dehydratase / protein deglycase: GCM100_35610.
  Pyruvate <=> L-Cysteine. L-Cysteine + H2O <=> Hydrogen sulfide + Pyruvate + Ammonia (R00782, EC 4.4.1.13, 4.4.1.28). Catalysed by cysteine-S-conjugate beta-lyase: GCM100_37410; L-cysteine desulfidase: GCM100_20550.
  L-Cystine <=> Thiocysteine. L-Cystine + H2O <=> Pyruvate + Ammonia + Thiocysteine (R02408, EC 4.4.1.13). Catalysed by cysteine-S-conjugate beta-lyase: GCM100_37410.
  D-Alanine <=> D-Alanyl-D-alanine. ATP + 2 D-Alanine <=> ADP + Orthophosphate + D-Alanyl-D-alanine (R01150, EC 6.3.2.4). Catalysed by D-alanine-D-alanine ligase: ddl (GCM100_23690).
  Pyruvate <=> Mercaptopyruvate. Mercaptopyruvate + Thioredoxin <=> Hydrogen sulfide + Pyruvate + Thioredoxin disulfide (R03105, EC 2.8.1.2). Catalysed by thiosulfate/3-mercaptopyruvate sulfurtransferase: GCM100_12470, GCM100_21090.
  Pyruvate <=> Acetate. Pyruvate + Ubiquinone + H2O <=> Acetate + Ubiquinol + CO2 (R03145, EC 1.2.5.1). Catalysed by pyruvate dehydrogenase (quinone): poxB (GCM100_33970).
  L-Cysteine + [Enzyme]-cysteine <=> [Enzyme]-S-sulfanylcysteine. [Enzyme]-cysteine + L-Cysteine <=> [Enzyme]-S-sulfanylcysteine + L-Alanine (R07460, EC 2.8.1.7). Catalysed by cysteine desulfurase: GCM100_09640.
  Taurine <=> Sulfoacetaldehyde. Taurine + 2-Oxoglutarate <=> Sulfoacetaldehyde + L-Glutamate (R01684, EC 2.6.1.55). Catalysed by taurine---2-oxoglutarate transaminase: GCM100_34660.
  Phosphoenolpyruvate <=> Pyruvate. Nucleoside triphosphate + Pyruvate <=> NDP + Phosphoenolpyruvate (R02320, EC 2.7.1.40). Catalysed by pyruvate kinase: GCM100_18840.
  Phosphoenolpyruvate <=> Enolpyruvoyl-2-diphospho-5'-guanosine. Phosphoenolpyruvate + GTP <=> Enolpyruvoyl-2-diphospho-5'-guanosine + Diphosphate (R12646, EC 2.7.7.105). Catalysed by 2-phospho-L-lactate/phosphoenolpyruvate guanylyltransferase: cofC.
  Oxaloacetate <=> L-Aspartate. L-Aspartate + H2O + Oxygen <=> Oxaloacetate + Ammonia + Hydrogen peroxide (R00357, EC 1.4.3.16). Catalysed by L-aspartate oxidase: nadB.
  2-Oxoglutarate <=> Succinyl-CoA. 2-Oxoglutarate + CoA + NAD+ <=> Succinyl-CoA + CO2 + NADH + H+ (R08549, EC 1.2.1.105). Catalysed by dihydrolipoyl dehydrogenase: pdhD, lpdA; multifunctional 2-oxoglutarate metabolism enzyme: kgd.
  D-Glutamate <=> D-Glutamine. D-Glutamine + H2O <=> D-Glutamate + Ammonia (R01579, EC 3.5.1.2). Catalysed by glutaminase: glsA.
  2-Methylpropanoyl-CoA <=> 2-Methylprop-2-enoyl-CoA. 2-Methylpropanoyl-CoA + Acceptor <=> 2-Methylprop-2-enoyl-CoA + Reduced acceptor (R02661, EC 1.3.8.5, 1.3.8.7). Catalysed by acyl-CoA dehydrogenase: GCM100_13000, GCM100_21750; short-chain 2-methylacyl-CoA dehydrogenase: fadE19 (GCM100_26030).
  2-Methylprop-2-enoyl-CoA <=> (S)-3-Hydroxyisobutyryl-CoA. 2-Methylprop-2-enoyl-CoA + H2O <=> (S)-3-Hydroxyisobutyryl-CoA (R04224, EC 4.2.1.17). Catalysed by enoyl-CoA hydratase: GCM100_09580; 3-hydroxyacyl-CoA dehydrogenase / enoyl-CoA hydratase / 3-hydroxybutyryl-CoA epimerase: GCM100_05320.
  (S)-3-Hydroxyisobutyrate <=> (S)-Methylmalonate semialdehyde. (S)-3-Hydroxyisobutyrate + NAD+ <=> (S)-Methylmalonate semialdehyde + NADH + H+ (R05066, EC 1.1.1.31). Catalysed by 3-hydroxyisobutyrate dehydrogenase: GCM100_05280.
  (S)-Methylmalonate semialdehyde <=> Propanoyl-CoA. (S)-Methylmalonate semialdehyde + CoA + NAD+ <=> Propanoyl-CoA + CO2 + NADH + H+ (R00935, EC 1.2.1.27). Catalysed by malonate-semialdehyde dehydrogenase (acetylating) / methylmalonate-semialdehyde dehydrogenase: GCM100_05270.
  (S)-Methylmalonate semialdehyde <=> Methylmalonate. (S)-Methylmalonate semialdehyde + NAD+ + H2O <=> Methylmalonate + NADH + H+ (R03869, EC 1.2.1.3). Catalysed by aldehyde dehydrogenase (NAD+): GCM100_32870.
  (S)-Methylmalonate semialdehyde <=> L-3-Aminoisobutanoate. L-3-Aminoisobutanoate + 2-Oxoglutarate <=> (S)-Methylmalonate semialdehyde + L-Glutamate (R04188, EC 2.6.1.22). Catalysed by 4-aminobutyrate aminotransferase / (S)-3-amino-2-methylpropionate transaminase / 5-aminovalerate transaminase: gabT.
  2-Methylpropanoyl-CoA <=> [Dihydrolipoyllysine-residue (2-methylpropanoyl)transferase] S-(2-methylpropanoyl)dihydrolipoyllysine. 2-Methylpropanoyl-CoA + Enzyme N6-(dihydrolipoyl)lysine <=> CoA + [Dihydrolipoyllysine-residue (2-methylpropanoyl)transferase] S-(2-methylpropanoyl)dihydrolipoyllysine (R02662, EC 2.3.1.168). Catalysed by 2-oxoisovalerate dehydrogenase E2 component (dihydrolipoyl transacylase): GCM100_00300, GCM100_33130, GCM100_38630.
  D-Phenylalanine <=> Phenylpyruvate. D-Phenylalanine + H2O + Quinone <=> Phenylpyruvate + Ammonia + Hydroquinone (R01374, EC 1.4.5.1). Catalysed by D-amino-acid dehydrogenase: GCM100_02000.
  Phenylpyruvate <=> 2-Hydroxyphenylacetate. Phenylpyruvate + Oxygen <=> 2-Hydroxyphenylacetate + CO2 (R01372, EC 1.13.11.27). Catalysed by 4-hydroxyphenylpyruvate dioxygenase: GCM100_24200.
  2-Phenylacetamide <=> Phenylacetic acid. 2-Phenylacetamide + H2O <=> Phenylacetic acid + Ammonia (R02540, EC 3.5.1.4). Catalysed by amidase: GCM100_36780.
  2,5-Dihydroxybenzoate <=> Maleylpyruvate. 2,5-Dihydroxybenzoate + Oxygen <=> Maleylpyruvate (R02656, EC 1.13.11.4). Catalysed by gentisate 1,2-dioxygenase: GCM100_13870.
  Maleylpyruvate <=> 3-Fumarylpyruvate (R03868, EC 5.2.1.4). Catalysed by maleylpyruvate isomerase: GCM100_13850.
  3-Fumarylpyruvate <=> Fumarate + Pyruvate. 3-Fumarylpyruvate + H2O <=> Fumarate + Pyruvate (R01085, EC 3.7.1.5). Catalysed by acylpyruvate hydrolase: GCM100_13860.
  L-Phenylalanine <=> 2-Phenylacetamide. L-Phenylalanine + Oxygen <=> 2-Phenylacetamide + CO2 (R00698, EC 1.11.1.21). Catalysed by catalase-peroxidase: katG (GCM100_34980).
  (S)-4-Hydroxymandelate <=> 4-Hydroxyphenylglyoxylate. (S)-4-Hydroxymandelate + Oxygen <=> 4-Hydroxyphenylglyoxylate + Hydrogen peroxide (R06633, EC 1.1.3.46). Catalysed by 4-hydroxymandelate oxidase: GCM100_14580.
  Mandelonitrile <=> Prunasin. Prunasin + H2O <=> Mandelonitrile + D-Glucose (R02558, EC 3.2.1.21). Catalysed by beta-glucosidase: GCM100_11620.
  Prunasin <=> Amygdalin. Prunasin + D-Glucose <=> Amygdalin + H2O (R02985, EC 3.2.1.21). Catalysed by beta-glucosidase: GCM100_11620.
  Quercetin <=> Isoquercitrin. Isoquercitrin + H2O <=> Quercetin + beta-D-Glucose (R13065, EC 3.2.1.21). Catalysed by beta-glucosidase: GCM100_11620.
  4-Coumaryl alcohol <=> p-Hydroxyphenyl lignin (R04007, EC 1.11.1.21). Catalysed by catalase-peroxidase: katG.
  Coniferyl alcohol <=> Guaiacyl lignin (R02596, EC 1.11.1.21). Catalysed by catalase-peroxidase: katG.
  Sinapyl alcohol <=> Syringyl lignin (R03919, EC 1.11.1.21). Catalysed by catalase-peroxidase: katG.
  Itaconate <=> Itaconyl-CoA. ATP + Itaconate + CoA <=> ADP + Orthophosphate + Itaconyl-CoA (R02404, EC 6.2.1.5). Catalysed by succinyl-CoA synthetase alpha subunit: GCM100_27550; succinyl-CoA synthetase beta subunit: sucC.
  D-Fructose 6-phosphate <=> D-Fructose 1,6-bisphosphate. Diphosphate + D-Fructose 6-phosphate <=> Orthophosphate + D-Fructose 1,6-bisphosphate (R00764, EC 2.7.1.90). Catalysed by ATP-dependent phosphofructokinase / diphosphate-dependent phosphofructokinase: pfkA.
  GTP <=> Guanosine 3'-diphosphate 5'-triphosphate. ATP + GTP <=> AMP + Guanosine 3'-diphosphate 5'-triphosphate (R00429, EC 2.7.6.5). Catalysed by GTP diphosphokinase / guanosine-3',5'-bis(diphosphate) 3'-diphosphatase: GCM100_17250; GTP pyrophosphokinase: GCM100_07150.
  Guanosine 3'-diphosphate 5'-triphosphate <=> Guanosine 3',5'-bis(diphosphate). Guanosine 3'-diphosphate 5'-triphosphate + H2O <=> Guanosine 3',5'-bis(diphosphate) + Orthophosphate (R03409, EC 3.6.1.11, 3.6.1.40). Catalysed by exopolyphosphatase / guanosine-5'-triphosphate,3'-diphosphate pyrophosphatase: GCM100_03500, GCM100_28680.
  Guanosine 3',5'-bis(diphosphate) <=> GDP. Guanosine 3',5'-bis(diphosphate) + H2O <=> GDP + Diphosphate (R00336, EC 3.1.7.2). Catalysed by GTP diphosphokinase / guanosine-3',5'-bis(diphosphate) 3'-diphosphatase: GCM100_17250.
  GDP <=> GTP. GTP + Pyruvate <=> GDP + Phosphoenolpyruvate (R00430, EC 2.7.1.40). Catalysed by pyruvate kinase: GCM100_18840.
  GTP <=> 3',5'-Cyclic GMP. GTP <=> 3',5'-Cyclic GMP + Diphosphate (R00434, EC 4.6.1.1). Catalysed by adenylate cyclase: GCM100_25940.
  Guanine <=> GMP. GMP + Diphosphate <=> Guanine + 5-Phospho-alpha-D-ribose 1-diphosphate (R01229, EC 2.4.2.8). Catalysed by hypoxanthine phosphoribosyltransferase: GCM100_02850.
  Xanthine <=> Xanthosine 5'-phosphate. Xanthosine 5'-phosphate + Diphosphate <=> Xanthine + 5-Phospho-alpha-D-ribose 1-diphosphate (R02142, EC 2.4.2.8). Catalysed by hypoxanthine phosphoribosyltransferase: GCM100_02850.
  Xanthosine 5'-phosphate <=> Xanthosine. Xanthosine 5'-phosphate + H2O <=> Xanthosine + Orthophosphate (R02719, EC 3.1.3.5). Catalysed by 5'-nucleotidase: GCM100_32900; 5'-nucleotidase: GCM100_27210.
  Xanthosine <=> Xanthine. Xanthosine + Orthophosphate <=> Xanthine + alpha-D-Ribose 1-phosphate (R02297, EC 2.4.2.1). Catalysed by purine-nucleoside phosphorylase: GCM100_26250.
  dGTP <=> dGMP. dGTP + H2O <=> dGMP + Diphosphate (R01855, EC 3.6.1.-). Catalysed by XTP/dITP diphosphohydrolase: GCM100_10140.
  dGTP <=> Deoxyguanosine. dGTP + H2O <=> Deoxyguanosine + Triphosphate (R01856, EC 3.1.5.1). Catalysed by dGTPase: dgt (GCM100_21050).
  Deoxyguanosine <=> dGMP. dGMP + H2O <=> Deoxyguanosine + Orthophosphate (R01968, EC 3.1.3.5). Catalysed by 5'-nucleotidase: GCM100_32900; 5'-nucleotidase: GCM100_27210.
  Deoxyguanosine <=> Guanine. Deoxyguanosine + Orthophosphate <=> Guanine + 2-Deoxy-D-ribose 1-phosphate (R01969, EC 2.4.2.1). Catalysed by purine-nucleoside phosphorylase: GCM100_26250.
  Dihydrofolate <=> Folate. Dihydrofolate + NAD+ <=> Folate + NADH + H+ (R02235, EC 1.5.1.3). Catalysed by dihydrofolate reductase: GCM100_11270.
  Folate <=> Tetrahydrofolate. Tetrahydrofolate + 2 NAD+ <=> Folate + 2 NADH + 2 H+ (R00937, EC 1.5.1.3). Catalysed by dihydrofolate reductase: GCM100_11270.
  Tetrahydrofolate <=> 10-Formyltetrahydrofolate. 10-Formyltetrahydrofolate + H2O <=> Formate + Tetrahydrofolate (R00944, EC 3.5.1.10). Catalysed by formyltetrahydrofolate deformylase: purU (GCM100_36450).
  Folinic acid <=> 5,10-Methenyltetrahydrofolate. ATP + Folinic acid + H+ <=> ADP + Orthophosphate + 5,10-Methenyltetrahydrofolate (R02301, EC 6.3.3.2). Catalysed by 5-formyltetrahydrofolate cyclo-ligase: GCM100_30250.
